De Novo Triacylglycerol Biosynthesis TG(20:0/13:0/i-13:0) (SMP0105402, PW106443)

Organism: Rattus norvegicus
Category: Metabolic

Steps:
1. NADH + Dihydroxyacetone phosphate + Hydrogen Ion => NAD + Glycerol 3-phosphate; catalyst: Glycerol-3-phosphate dehydrogenase [NAD(+)], cytoplasmic (Gpd1l)
2. Eicosanoyl-CoA + Glycerol 3-phosphate => Coenzyme A + LPA(20:0/0:0); catalyst: Glycerol-3-phosphate acyltransferase 2, mitochondrial (Gpat2)
3. Transport: LPA(20:0/0:0) [Mitochondrial Outer Membrane] => LPA(20:0/0:0) [Endoplasmic Reticulum Membrane]
4. LPA(20:0/0:0) + Tridecanoyl-CoA => Coenzyme A + PA(20:0/13:0); catalyst: 1-acylglycerol-3-phosphate O-acyltransferase 1
5. Water + PA(20:0/13:0) => Phosphate + DG(20:0/13:0/0:0); catalyst: Lipin 2
6. Isotridecanoyl-CoA + DG(20:0/13:0/0:0) => Coenzyme A + TG(20:0/13:0/i-13:0); catalyst: Diacylglycerol O-acyltransferase (Dgat1)

Linked pathways:
Glycolysis via Dihydroxyacetone phosphate

Proteins:
Glycerol-3-phosphate dehydrogenase [NAD(+)] (Gpd1l, D3ZAP9); Glycerol-3-phosphate acyltransferase 2, mitochondrial (Gpat2, D3ZI76); 1-acylglycerol-3-phosphate O-acyltransferase 1; Lipin 2; Diacylglycerol O-acyltransferase 1 (Dgat1, Q9ERM3)

Metabolites:
Coenzyme A; DG(20:0/13:0/0:0); Dihydroxyacetone phosphate; Eicosanoyl-CoA; Glycerol 3-phosphate; Hydrogen Ion; Isotridecanoyl-CoA; LPA(20:0/0:0); NAD; NADH; PA(20:0/13:0); Phosphate; TG(20:0/13:0/i-13:0); Tridecanoyl-CoA; Water

Description:
A triglyceride (TG, triacylglycerol, TAG, or triacylglyceride) is an ester derived from glycerol and three fatty acids. Triglycerides are the main constituents of body fat in humans and other animals, as well as vegetable fat. They are also present in the blood to enable the bidirectional transference of adipose fat and blood glucose from the liver, and are a major component of human skin oils (Wikipedia). De novo biosynthesis of triglycerides is also known as the phosphatidic acid pathway, and it is mainly associated with the liver and adipose tissue. All membrane-localized enzymes are coloured dark green in the image. First, dihydroxyacetone phosphate (or glycerone phosphate) from glycolysis is used by the cytosolic enzyme glycerol-3-phosphate dehydrogenase [NAD(+)] to synthesize sn-glycerol 3-phosphate. Second, the mitochondrial outer membrane enzyme glycerol-3-phosphate acyltransferase esterifies an acyl-group to the sn-1 position of sn-glycerol 3-phosphate to form 1-acyl-sn-glycerol 3-phosphate (lysophosphatidic acid or LPA). The next three steps are localized to the endoplasmic reticulum membrane. The enzyme 1-acyl-sn-glycerol-3-phosphate acyltransferase converts LPA into phosphatidic acid (1,2-diacyl-sn-glycerol 3-phosphate) by esterifying an acyl-group to the sn-2 position of the glycerol backbone. Next, magnesium-dependent phosphatidate phosphatase catalyzes the conversion of phosphatidic acid into diacylglycerol. Last, the enzyme diacylglycerol O-acyltransferase synthesizes triacylglycerol from diacylglycerol and a fatty acyl-CoA.